A KEGG organism pathway
Organism: Pandoraea pnomenusa (Prokaryotes > Bacteria > Betaproteobacteria > Pandoraea) (part 6 of 8)
Projected from a reference pathway through KEGG orthologs, so not all of it need apply to this organism.

Further reactions
- D-Ribose 5-phosphate <=> 5-Phospho-alpha-D-ribose 1-diphosphate. ATP + D-Ribose 5-phosphate <=> AMP + 5-Phospho-alpha-D-ribose 1-diphosphate (R01049, EC 2.7.6.1). Catalysed by ribose-phosphate pyrophosphokinase: X636_13205, X636_22995.
- Thiosulfate <=> Sulfate. Thiosulfate + 5 H2O + 8 Ferricytochrome c <=> 2 Sulfate + 8 Ferrocytochrome c + 10 H+ (R10151). Catalysed by L-cysteine S-thiosulfotransferase: X636_09670; L-cysteine S-thiosulfotransferase: X636_09665; S-sulfosulfanyl-L-cysteine sulfohydrolase: X636_09655; sulfane dehydrogenase subunit SoxC: X636_09695; sulfur-oxidizing protein SoxY: X636_09680; sulfur-oxidizing protein SoxZ: X636_09675; S-disulfanyl-L-cysteine oxidoreductase SoxD: X636_09690.
- Hydrogen sulfide <=> Sulfur. Hydrogen sulfide + 2 Ferricytochrome c <=> Sulfur + 2 Ferrocytochrome c + 2 H+ (R09499, EC 1.8.2.3). Catalysed by sulfide dehydrogenase [flavocytochrome c] flavoprotein chain: X636_09710; cytochrome subunit of sulfide dehydrogenase: X636_09715.
- 2-Oxoadipate <=> Glutaryl-CoA. 2-Oxoadipate + CoA + NAD+ <=> Glutaryl-CoA + CO2 + NADH + H+ (R01933, EC 1.2.1.-). Catalysed by dihydrolipoyl dehydrogenase: X636_00095, X636_20400; 2-oxoglutarate dehydrogenase E2 component (dihydrolipoamide succinyltransferase): X636_00100.
- Malonyl-[acyl-carrier protein] + Hexadecanoyl-[acp] <=> 3-Oxostearoyl-[acp]. Hexadecanoyl-[acp] + Malonyl-[acyl-carrier protein] <=> 3-Oxostearoyl-[acp] + Acyl-carrier protein + CO2 (R07762, EC 2.3.1.179). Catalysed by 3-oxoacyl-[acyl-carrier-protein] synthase II: X636_06015.
- 3-Oxostearoyl-[acp] <=> (3R)-3-Hydroxyoctadecanoyl-[acyl-carrier protein]. 3-Oxostearoyl-[acp] + NADPH + H+ <=> (3R)-3-Hydroxyoctadecanoyl-[acyl-carrier protein] + NADP+ (R07763, EC 1.1.1.100). Catalysed by 3-oxoacyl-[acyl-carrier protein] reductase: X636_01325, X636_04595, X636_05165, X636_05670, fabG, X636_08465, X636_21180, X636_24305.
- (3R)-3-Hydroxyoctadecanoyl-[acyl-carrier protein] <=> (2E)-Octadecenoyl-[acp]. (3R)-3-Hydroxyoctadecanoyl-[acyl-carrier protein] <=> (2E)-Octadecenoyl-[acp] + H2O (R07764, EC 2.3.1.-, 4.2.1.-). Catalysed by 3-hydroxyacyl-[acyl-carrier-protein] dehydratase: X636_21860.
- Retinol <=> Retinal. Retinol + NAD+ <=> Retinal + NADH + H+ (R02124, EC 1.1.1.1). Catalysed by S-(hydroxymethyl)glutathione dehydrogenase / alcohol dehydrogenase: X636_06375; alcohol dehydrogenase, propanol-preferring: X636_23015.
- CoA <=> Acyl-carrier protein. CoA + Apo-[acyl-carrier protein] <=> Adenosine 3',5'-bisphosphate + Acyl-carrier protein (R01625, EC 2.7.8.7). Catalysed by holo-[acyl-carrier protein] synthase: X636_05955.
- Acetyl-CoA <=> Malonyl-CoA. Malonyl-CoA <=> Acetyl-CoA + CO2 (R00233, EC 4.1.1.9). Catalysed by malonyl-CoA decarboxylase: X636_16605.
- Acetoacetyl-CoA <=> Acetoacetate. Succinyl-CoA + Acetoacetate <=> Succinate + Acetoacetyl-CoA (R00410, EC 2.8.3.5). Catalysed by 3-oxoacid CoA-transferase subunit A: X636_00455; 3-oxoacid CoA-transferase subunit B: X636_00450.
- Acetoacetyl-CoA <=> (S)-3-Hydroxybutanoyl-CoA. (S)-3-Hydroxybutanoyl-CoA + NADP+ <=> Acetoacetyl-CoA + NADPH + H+ (R01976, EC 1.1.1.157). Catalysed by 3-hydroxybutyryl-CoA dehydrogenase: X636_12390, X636_19780.
- (R)-3-Hydroxybutanoyl-CoA <=> Poly-beta-hydroxybutyrate. n (R)-3-Hydroxybutanoyl-CoA <=> Poly-beta-hydroxybutyrate + n CoA (R04254, EC 2.3.1.304). Catalysed by poly[(R)-3-hydroxyalkanoate] polymerase subunit PhaC: X636_23770, X636_24655.
- Poly-beta-hydroxybutyrate <=> (R)-3-((R)-3-Hydroxybutanoyloxy)butanoate. Poly-beta-hydroxybutyrate + H2O <=> Poly[(R)-3-hydroxybutanoate]x + (R)-3-((R)-3-Hydroxybutanoyloxy)butanoate (R05118, EC 3.1.1.75). Catalysed by poly(3-hydroxybutyrate) depolymerase: X636_19320.
- Crotonoyl-CoA <=> Butanoyl-CoA. Butanoyl-CoA + NAD+ <=> Crotonoyl-CoA + NADH + H+ (R01171, EC 1.3.1.44). Catalysed by enoyl-[acyl-carrier protein] reductase / trans-2-enoyl-CoA reductase (NAD+): X636_03300.
- 3-Oxopropanoate <=> beta-Alanine. L-Alanine + 3-Oxopropanoate <=> Pyruvate + beta-Alanine (R00907, EC 2.6.1.18). Catalysed by beta-alanine--pyruvate transaminase: X636_11980.
- Propanoyl-CoA <=> Propanoyl phosphate. Propanoyl-CoA + Orthophosphate <=> Propanoyl phosphate + CoA (R00921, EC 2.3.1.8). Catalysed by phosphate acetyltransferase: X636_14100.
- Methylmalonate <=> (R)-Methylmalonyl-CoA. Methylmalonate + CoA + ATP <=> (R)-Methylmalonyl-CoA + AMP + Diphosphate (R03383, EC 6.2.1.-). Catalysed by malonyl-CoA/methylmalonyl-CoA synthetase: X636_16615.
- Propanoyl-CoA <=> 2-Methylacetoacetyl-CoA. Propanoyl-CoA + Acetyl-CoA <=> CoA + 2-Methylacetoacetyl-CoA (R00927, EC 2.3.1.16). Catalysed by acetyl-CoA acyltransferase: X636_08420, X636_14525.
- 2-Chloro-3-oxoadipate <=> 2,5-Dichloro-4-oxohex-2-enedioate. 2,5-Dichloro-4-oxohex-2-enedioate + 2 NADH + 2 H+ <=> 2-Chloro-3-oxoadipate + Hydrochloric acid + 2 NAD+ (R06848, EC 1.3.1.32). Catalysed by maleylacetate reductase: X636_17105.
- 2,5-Dichloro-4-oxohex-2-enedioate <=> 2,5-Dichloro-carboxymethylenebut-2-en-4-olide. 2,5-Dichloro-carboxymethylenebut-2-en-4-olide + H2O <=> 2,5-Dichloro-4-oxohex-2-enedioate (R06835, EC 3.1.1.45). Catalysed by carboxymethylenebutenolidase: X636_01655.
- L-Glutamate <=> L-Glutamine. L-Glutamine + H2O <=> L-Glutamate + Ammonia (R00256, EC 6.3.5.5). Catalysed by carbamoyl-phosphate synthase large subunit: X636_02110; carbamoyl-phosphate synthase small subunit: X636_02120.
- L-Glutamate <=> D-Glutamate (R00260, EC 5.1.1.3). Catalysed by glutamate racemase: X636_15000.
- 2-Oxoglutarate <=> L-Glutamate. 2 L-Glutamate + NADP+ <=> L-Glutamine + 2-Oxoglutarate + NADPH + H+ (R00114, EC 1.4.1.13). Catalysed by glutamate synthase (NADPH) large chain: X636_08775; glutamate synthase (NADPH) small chain: gltD.
- L-Glutamate <=> (S)-1-Pyrroline-5-carboxylate. (S)-1-Pyrroline-5-carboxylate + NAD+ + 2 H2O <=> L-Glutamate + NADH + H+ (R00707, EC 1.2.1.88). Catalysed by RHH-type transcriptional regulator, proline utilization regulon repressor / proline dehydrogenase / delta 1-pyrroline-5-carboxylate dehydrogenase: putA.
- 2-Oxoglutarate <=> L-Glutamate. L-Glutamate + NAD+ + H2O <=> 2-Oxoglutarate + Ammonia + NADH + H+ (R00243, EC 1.4.1.3). Catalysed by glutamate dehydrogenase (NAD(P)+): X636_14550.
- Glycine + 2-Oxoglutarate <=> Glyoxylate + L-Glutamate. Glycine + H2O + Oxygen <=> Glyoxylate + Ammonia + Hydrogen peroxide (R00366, EC 1.4.3.3). Catalysed by D-amino-acid oxidase: X636_13020.
- Glyoxylate <=> 2-Hydroxy-3-oxopropanoate. 2 Glyoxylate <=> 2-Hydroxy-3-oxopropanoate + CO2 (R00013, EC 4.1.1.47). Catalysed by tartronate-semialdehyde synthase: X636_21465.
- Glyoxylate <=> Glycolate. Glycolate + NADP+ <=> Glyoxylate + NADPH + H+ (R00465, EC 1.1.1.79). Catalysed by glyoxylate/hydroxypyruvate/2-ketogluconate reductase: X636_06125, X636_14685; glyoxylate/hydroxypyruvate reductase: X636_01505, X636_12445.
- L-erythro-4-Hydroxyglutamate <=> L-1-Pyrroline-3-hydroxy-5-carboxylate. L-1-Pyrroline-3-hydroxy-5-carboxylate + NAD+ + 2 H2O <=> L-erythro-4-Hydroxyglutamate + NADH + H+ (R04444, EC 1.2.1.88). Catalysed by RHH-type transcriptional regulator, proline utilization regulon repressor / proline dehydrogenase / delta 1-pyrroline-5-carboxylate dehydrogenase: putA.
- L-erythro-4-Hydroxyglutamate <=> L-1-Pyrroline-3-hydroxy-5-carboxylate. L-1-Pyrroline-3-hydroxy-5-carboxylate + NADP+ + 2 H2O <=> L-erythro-4-Hydroxyglutamate + NADPH + H+ (R04445, EC 1.2.1.88). Catalysed by RHH-type transcriptional regulator, proline utilization regulon repressor / proline dehydrogenase / delta 1-pyrroline-5-carboxylate dehydrogenase: putA.
- L-erythro-4-Hydroxyglutamate <=> L-4-Hydroxyglutamate semialdehyde. L-erythro-4-Hydroxyglutamate + NADH + H+ <=> L-4-Hydroxyglutamate semialdehyde + NAD+ + H2O (R05051, EC 1.2.1.88). Catalysed by RHH-type transcriptional regulator, proline utilization regulon repressor / proline dehydrogenase / delta 1-pyrroline-5-carboxylate dehydrogenase: putA.
- (4R)-4-Hydroxy-2-oxoglutarate <=> L-erythro-4-Hydroxyglutamate. D-Aspartate + (4R)-4-Hydroxy-2-oxoglutarate <=> Oxaloacetate + L-erythro-4-Hydroxyglutamate (R05053, EC 2.6.1.21). Catalysed by D-alanine transaminase: X636_12785.
- Glyoxylate <=> Glycolate. Glycolate + Acceptor <=> Glyoxylate + Reduced acceptor (R00476, EC 1.1.99.14). Catalysed by glycolate dehydrogenase FAD-linked subunit: X636_05560, X636_06175; glycolate dehydrogenase FAD-binding subunit: X636_05570, X636_06180; glycolate dehydrogenase iron-sulfur subunit: X636_06185.
- L-Serine + Glyoxylate <=> Glycine + Hydroxypyruvate. L-Serine + Pyruvate <=> Hydroxypyruvate + L-Alanine (R00585, EC 2.6.1.51). Catalysed by alanine-glyoxylate transaminase / serine-glyoxylate transaminase / serine-pyruvate transaminase: X636_03095.
- Pyridoxine <=> Pyridoxine phosphate. ATP + Pyridoxine <=> ADP + Pyridoxine phosphate (R01909, EC 2.7.1.35). Catalysed by pyridoxine kinase: X636_21035.
- Hydroxypyruvate <=> 2-Hydroxy-3-oxopropanoate (R01394, EC 5.3.1.22). Catalysed by hydroxypyruvate isomerase: X636_21460.
- Glycine <=> L-2-Amino-3-oxobutanoic acid. Acetyl-CoA + Glycine <=> CoA + L-2-Amino-3-oxobutanoic acid (R00371, EC 2.3.1.29). Catalysed by glycine C-acetyltransferase: X636_00945, X636_06855.
- Glycine <=> L-Threonine. L-Threonine <=> Glycine + Acetaldehyde (R00751, EC 4.1.2.48). Catalysed by threonine aldolase: X636_01725, X636_13565.
- D-Threonine <=> Glycine. D-Threonine <=> Glycine + Acetaldehyde (R08195, EC 4.1.2.42). Catalysed by D-threonine aldolase: X636_03075.
- L-Aspartate <=> D-Aspartate (R00491, EC 5.1.1.13). Catalysed by aspartate racemase: X636_02360, X636_14320.
- Pyruvate <=> (S)-Lactate. (S)-Lactate + 2 Ferricytochrome c <=> Pyruvate + 2 Ferrocytochrome c + 2 H+ (R00196, EC 1.1.2.3). Catalysed by L-lactate dehydrogenase (cytochrome): lldD (X636_03225).
- Acetate <=> Acetyl adenylate. ATP + Acetate <=> Diphosphate + Acetyl adenylate (R00316, EC 6.2.1.1). Catalysed by acetyl-CoA synthetase: X636_00165, X636_00885, X636_15025, X636_17710.
- Acetyl adenylate <=> Acetyl-CoA. Acetyl adenylate + CoA <=> AMP + Acetyl-CoA (R00236, EC 6.2.1.1). Catalysed by acetyl-CoA synthetase: X636_00165, X636_00885, X636_15025, X636_17710.
- Acetaldehyde <=> Acetate. Acetaldehyde + NAD+ + H2O <=> Acetate + NADH + H+ (R00710, EC 1.2.1.3). Catalysed by aldehyde dehydrogenase (NAD+): X636_02725, X636_16980, X636_22085.
- Acetaldehyde <=> Acetate. Acetaldehyde + NADP+ + H2O <=> Acetate + NADPH + H+ (R00711, EC 1.2.1.-). Catalysed by aldehyde dehydrogenase: X636_04260, X636_08365.
- Phosphonoacetaldehyde <=> Phosphonoacetate. Phosphonoacetaldehyde + NAD+ + H2O <=> Phosphonoacetate + NADH + H+ (R04251, EC 1.2.1.-). Catalysed by phosphonoacetaldehyde dehydrogenase: X636_13455.
- Phosphonoacetate <=> Acetate. Phosphonoacetate + H2O <=> Acetate + Orthophosphate (R00318, EC 3.11.1.2). Catalysed by phosphonoacetate hydrolase: X636_13450.
- Methylphosphonate <=> alpha-D-Ribose 1-methylphosphonate 5-triphosphate. ATP + Methylphosphonate <=> alpha-D-Ribose 1-methylphosphonate 5-triphosphate + Adenine (R10185, EC 2.7.8.37). Catalysed by alpha-D-ribose 1-methylphosphonate 5-triphosphate synthase subunit PhnL: X636_13355; alpha-D-ribose 1-methylphosphonate 5-triphosphate synthase subunit PhnI: X636_13370; alpha-D-ribose 1-methylphosphonate 5-triphosphate synthase subunit PhnH: X636_13375; alpha-D-ribose 1-methylphosphonate 5-triphosphate synthase subunit PhnG: X636_13380.
- alpha-D-Ribose 1-methylphosphonate 5-triphosphate <=> alpha-D-Ribose 1-methylphosphonate 5-phosphate. alpha-D-Ribose 1-methylphosphonate 5-triphosphate + H2O <=> alpha-D-Ribose 1-methylphosphonate 5-phosphate + Diphosphate (R10186, EC 3.6.1.63). Catalysed by alpha-D-ribose 1-methylphosphonate 5-triphosphate diphosphatase: X636_13350.
- alpha-D-Ribose 1-methylphosphonate 5-phosphate <=> alpha-D-Ribose 1,2-cyclic phosphate 5-phosphate. alpha-D-Ribose 1-methylphosphonate 5-phosphate + S-Adenosyl-L-methionine + Reduced acceptor <=> alpha-D-Ribose 1,2-cyclic phosphate 5-phosphate + Methane + L-Methionine + 5'-Deoxyadenosine + Acceptor (R10204, EC 4.7.1.1). Catalysed by alpha-D-ribose 1-methylphosphonate 5-phosphate C-P lyase: X636_13365.
- D-Ribose 1,5-bisphosphate <=> 5-Phospho-alpha-D-ribose 1-diphosphate. D-Ribose 1,5-bisphosphate + ATP <=> 5-Phospho-alpha-D-ribose 1-diphosphate + ADP (R06836, EC 2.7.4.23). Catalysed by ribose 1,5-bisphosphokinase: X636_13395.
- Pyruvate <=> (R)-Lactate. (R)-Lactate + 2 Ferricytochrome c <=> Pyruvate + 2 Ferrocytochrome c + 2 H+ (R00197, EC 1.1.2.4). Catalysed by D-lactate dehydrogenase (cytochrome): X636_05555.
- Acetyl phosphate <=> Acetate. Acetyl phosphate + H2O <=> Acetate + Orthophosphate (R00317, EC 3.6.1.7). Catalysed by acylphosphatase: X636_08255, X636_24085.
- Pyruvate <=> Acetyl-CoA. Pyruvate + CoA + NAD+ <=> Acetyl-CoA + CO2 + NADH + H+ (R00209, EC 1.2.1.104). Catalysed by pyruvate dehydrogenase E1 component: X636_06495, X636_20385; dihydrolipoyl dehydrogenase: X636_00095, X636_20400; pyruvate dehydrogenase E2 component (dihydrolipoyllysine-residue acetyltransferase): X636_20390.
- Pyruvate <=> (S)-Lactate. (S)-Lactate + NAD+ <=> Pyruvate + NADH + H+ (R00703, EC 1.1.1.27). Catalysed by L-lactate dehydrogenase: X636_22250.
- Pyruvate <=> L-Cysteine. L-Cysteine + H2O <=> Hydrogen sulfide + Pyruvate + Ammonia (R00782, EC 4.4.1.13). Catalysed by cysteine-S-conjugate beta-lyase: X636_10810, X636_24620.
- L-Cystine <=> Thiocysteine. L-Cystine + H2O <=> Pyruvate + Ammonia + Thiocysteine (R02408, EC 4.4.1.13). Catalysed by cysteine-S-conjugate beta-lyase: X636_10810, X636_24620.
- Pyruvate <=> D-Alanine. D-Alanine + 2-Oxoglutarate <=> Pyruvate + D-Glutamate (R01148, EC 2.6.1.21). Catalysed by D-alanine transaminase: X636_12785.
- D-Alanine <=> D-Alanyl-D-alanine. ATP + 2 D-Alanine <=> ADP + Orthophosphate + D-Alanyl-D-alanine (R01150, EC 6.3.2.4). Catalysed by D-alanine-D-alanine ligase: X636_07835.
- Pyruvate <=> D-Alanine. D-Amino acid + Pyruvate <=> 2-Oxo acid + D-Alanine (R01344, EC 2.6.1.21). Catalysed by D-alanine transaminase: X636_12785.
- Pyruvate <=> Mercaptopyruvate. Mercaptopyruvate + Thioredoxin <=> Hydrogen sulfide + Pyruvate + Thioredoxin disulfide (R03105, EC 2.8.1.2). Catalysed by thiosulfate/3-mercaptopyruvate sulfurtransferase: X636_01645, X636_22680.
- 3-Sulfino-L-alanine <=> Sulfur dioxide. 3-Sulfino-L-alanine <=> L-Alanine + Sulfur dioxide (R00863, EC 4.1.1.12). Catalysed by aspartate 4-decarboxylase: X636_17850.
- L-Cysteine + [Enzyme]-cysteine <=> [Enzyme]-S-sulfanylcysteine. [Enzyme]-cysteine + L-Cysteine <=> [Enzyme]-S-sulfanylcysteine + L-Alanine (R07460, EC 2.8.1.7). Catalysed by cysteine desulfurase: X636_12140, X636_18125, X636_19380.
- Sulfoacetaldehyde <=> Acetyl phosphate. Sulfoacetaldehyde + Orthophosphate <=> Acetyl phosphate + Sulfite (R05651, EC 2.3.3.15). Catalysed by sulfoacetaldehyde acetyltransferase: X636_14105.
- Taurine <=> Sulfoacetaldehyde. Taurine + H2O + 2 Ferricytochrome c <=> Sulfoacetaldehyde + Ammonia + 2 Ferrocytochrome c + 2 H+ (R01685, EC 1.4.2.-). Catalysed by taurine dehydrogenase small subunit: X636_14110; taurine dehydrogenase large subunit: X636_14115.
- Phosphoenolpyruvate <=> Pyruvate. Nucleoside triphosphate + Pyruvate <=> NDP + Phosphoenolpyruvate (R02320, EC 2.7.1.40). Catalysed by pyruvate kinase: X636_03620.
- Oxaloacetate <=> L-Aspartate. L-Aspartate + H2O + Oxygen <=> Oxaloacetate + Ammonia + Hydrogen peroxide (R00357, EC 1.4.3.16). Catalysed by L-aspartate oxidase: X636_05050.
- 2-Oxoglutarate <=> Succinyl-CoA. 2-Oxoglutarate + CoA + NAD+ <=> Succinyl-CoA + CO2 + NADH + H+ (R08549, EC 1.2.1.105). Catalysed by 2-oxoglutarate dehydrogenase E1 component: X636_00105; dihydrolipoyl dehydrogenase: X636_00095, X636_20400; 2-oxoglutarate dehydrogenase E2 component (dihydrolipoamide succinyltransferase): X636_00100.
- (3S)-Citramalyl-CoA <=> Itaconyl-CoA. (3S)-Citramalyl-CoA <=> Itaconyl-CoA + H2O (R02491, EC 4.2.1.56). Catalysed by itaconyl-CoA hydratase: X636_22780.
- (3S)-Citramalyl-CoA <=> (S)-2-Methylmalate. Succinyl-CoA + (S)-2-Methylmalate <=> Succinate + (3S)-Citramalyl-CoA (R03154, EC 2.8.3.22). Catalysed by itaconate CoA-transferase: X636_23350.
- Long-chain acyl-[acyl-carrier protein] <=> 5'-Methylthioadenosine. Acyl-[acyl-carrier protein] + S-Adenosyl-L-methionine <=> Acyl-carrier protein + 5'-Methylthioadenosine + N-Acyl-L-homoserine lactone (R08940, EC 2.3.1.184). Catalysed by acyl homoserine lactone synthase: X636_03160.
- Succinate semialdehyde <=> 2,4-Dihydroxyhept-2-enedioate. Succinate semialdehyde + Pyruvate <=> 2,4-Dihydroxyhept-2-enedioate (R01647, EC 4.1.2.52). Catalysed by 4-hydroxy-2-oxoheptanedioate aldolase: X636_09140.
- 4-Hydroxybutanoic acid <=> Succinate semialdehyde. 4-Hydroxybutanoic acid + NAD+ <=> Succinate semialdehyde + NADH + H+ (R01644, EC 1.1.1.61). Catalysed by 4-hydroxybutyrate dehydrogenase: X636_14260.
- 2-Hydroxy-2,4-pentadienoate <=> 2-Hydroxy-6-oxonona-2,4-diene-1,9-dioate. 2-Hydroxy-2,4-pentadienoate + Succinate <=> 2-Hydroxy-6-oxonona-2,4-diene-1,9-dioate + H2O (R02603, EC 3.7.1.14). Catalysed by 2-hydroxy-6-oxonona-2,4-dienedioate hydrolase: X636_15095.
- 2-Hydroxy-2,4-pentadienoate <=> 2-Hydroxy-6-oxoocta-2,4,7-trienoate. 2-Hydroxy-6-oxoocta-2,4,7-trienoate + H2O <=> 2-Hydroxy-2,4-pentadienoate + Acrylic acid (R05362, EC 3.7.1.9). Catalysed by 2-hydroxymuconate-semialdehyde hydrolase: X636_07650.
- 2-Hydroxy-6-oxoocta-2,4,7-trienoate <=> 3-Vinylcatechol. 3-Vinylcatechol + Oxygen <=> 2-Hydroxy-6-oxoocta-2,4,7-trienoate (R05404, EC 1.13.11.2). Catalysed by catechol 2,3-dioxygenase: X636_07555.
- 2-Methylpropanoyl-CoA <=> 2-Methylprop-2-enoyl-CoA. 2-Methylpropanoyl-CoA + Acceptor <=> 2-Methylprop-2-enoyl-CoA + Reduced acceptor (R02661, EC 1.3.8.7). Catalysed by acyl-CoA dehydrogenase: X636_02175, X636_19760.
- 2-Methylprop-2-enoyl-CoA <=> (S)-3-Hydroxyisobutyryl-CoA. 2-Methylprop-2-enoyl-CoA + H2O <=> (S)-3-Hydroxyisobutyryl-CoA (R04224, EC 4.2.1.17). Catalysed by enoyl-CoA hydratase: X636_07960.
- (S)-3-Hydroxyisobutyrate <=> (S)-Methylmalonate semialdehyde. (S)-3-Hydroxyisobutyrate + NAD+ <=> (S)-Methylmalonate semialdehyde + NADH + H+ (R05066, EC 1.1.1.31). Catalysed by 3-hydroxyisobutyrate dehydrogenase: X636_02730, X636_06445, X636_18335.
- (S)-Methylmalonate semialdehyde <=> Propanoyl-CoA. (S)-Methylmalonate semialdehyde + CoA + NAD+ <=> Propanoyl-CoA + CO2 + NADH + H+ (R00935, EC 1.2.1.27). Catalysed by malonate-semialdehyde dehydrogenase (acetylating) / methylmalonate-semialdehyde dehydrogenase: X636_06450, X636_10375, X636_11985.
- (S)-Methylmalonate semialdehyde <=> Methylmalonate. (S)-Methylmalonate semialdehyde + NAD+ + H2O <=> Methylmalonate + NADH + H+ (R03869, EC 1.2.1.3). Catalysed by aldehyde dehydrogenase (NAD+): X636_02725, X636_16980, X636_22085.
- (S)-Methylmalonate semialdehyde <=> L-3-Aminoisobutanoate. L-Alanine + (S)-Methylmalonate semialdehyde <=> Pyruvate + L-3-Aminoisobutanoate (R04187, EC 2.6.1.18). Catalysed by beta-alanine--pyruvate transaminase: X636_11980.
- Phosphatidylcholine <=> Phosphatidate. Phosphatidylcholine + H2O <=> Phosphatidate + Choline (R01310, EC 3.1.4.4). Catalysed by phospholipase D1/2: X636_23710.
- D-Phenylalanine <=> Phenylpyruvate. D-Phenylalanine + H2O + Quinone <=> Phenylpyruvate + Ammonia + Hydroquinone (R01374, EC 1.4.5.1). Catalysed by D-amino-acid dehydrogenase: X636_02350, X636_13845, X636_18940, X636_24230.
- Phenylpyruvate <=> 2-Hydroxyphenylacetate. Phenylpyruvate + Oxygen <=> 2-Hydroxyphenylacetate + CO2 (R01372, EC 1.13.11.27). Catalysed by 4-hydroxyphenylpyruvate dioxygenase: X636_13935.
- D-Phenylalanine <=> Phenylpyruvate. D-Phenylalanine + 2-Oxoglutarate <=> Phenylpyruvate + D-Glutamate (R01582, EC 2.6.1.21). Catalysed by D-alanine transaminase: X636_12785.
- 2-Phenylacetamide <=> Phenylacetic acid. 2-Phenylacetamide + H2O <=> Phenylacetic acid + Ammonia (R02540, EC 3.5.1.4). Catalysed by amidase: X636_03200, X636_23265.
- Benzene-1,2,4-triol <=> 2-Maleylacetate. Benzene-1,2,4-triol + Oxygen <=> 2-Maleylacetate (R03891, EC 1.13.11.37). Catalysed by hydroxyquinol 1,2-dioxygenase: X636_17110.
- Benzene-1,2,4-triol <=> 3-Hydroxy-cis,cis-muconate. Benzene-1,2,4-triol + Oxygen <=> 3-Hydroxy-cis,cis-muconate (R04061, EC 1.13.11.37). Catalysed by hydroxyquinol 1,2-dioxygenase: X636_17110.
- 2,5-Dihydroxybenzoate <=> Maleylpyruvate. 2,5-Dihydroxybenzoate + Oxygen <=> Maleylpyruvate (R02656, EC 1.13.11.4). Catalysed by gentisate 1,2-dioxygenase: X636_01945, X636_13725.
- 3-Fumarylpyruvate <=> Fumarate + Pyruvate. 3-Fumarylpyruvate + H2O <=> Fumarate + Pyruvate (R01085, EC 3.7.1.20). Catalysed by fumarylpyruvate hydrolase: X636_01225, X636_13720.
- L-Phenylalanine <=> L-Tyrosine. Tetrahydrobiopterin + L-Phenylalanine + Oxygen <=> Dihydrobiopterin + L-Tyrosine + H2O (R01795, EC 1.14.16.1). Catalysed by phenylalanine-4-hydroxylase: X636_10485.
- 4-Hydroxyphenylacetate <=> 3,4-Dihydroxyphenylacetate. 4-Hydroxyphenylacetate + Oxygen + NADH + H+ <=> 3,4-Dihydroxyphenylacetate + NAD+ + H2O (R02698, EC 1.14.14.9). Catalysed by 4-hydroxyphenylacetate 3-monooxygenase: X636_18135.
- Mandelonitrile <=> Prunasin. Prunasin + H2O <=> Mandelonitrile + D-Glucose (R02558, EC 3.2.1.21). Catalysed by beta-glucosidase: X636_14030.
- Prunasin <=> Amygdalin. Prunasin + D-Glucose <=> Amygdalin + H2O (R02985, EC 3.2.1.21). Catalysed by beta-glucosidase: X636_14030.
- Quercetin <=> Isoquercitrin. Isoquercitrin + H2O <=> Quercetin + beta-D-Glucose (R13065, EC 3.2.1.21). Catalysed by beta-glucosidase: X636_14030.
- Feruloyl-CoA <=> 4-Hydroxy-3-methoxyphenyl-beta-hydroxypropanoyl-CoA. Feruloyl-CoA + H2O <=> 4-Hydroxy-3-methoxyphenyl-beta-hydroxypropanoyl-CoA (R05772, EC 4.1.2.61). Catalysed by feruloyl-CoA hydratase/lyase: X636_15510.
- 4-Hydroxy-3-methoxyphenyl-beta-hydroxypropanoyl-CoA <=> 4-Hydroxy-3-methoxy-benzaldehyde. 4-Hydroxy-3-methoxyphenyl-beta-hydroxypropanoyl-CoA <=> 4-Hydroxy-3-methoxy-benzaldehyde + Acetyl-CoA (R05773, EC 4.1.2.61). Catalysed by feruloyl-CoA hydratase/lyase: X636_15510.
- 4-Hydroxy-3-methoxy-benzaldehyde <=> Vanillate. 4-Hydroxy-3-methoxy-benzaldehyde + NAD+ + H2O <=> Vanillate + NADH + H+ (R05699, EC 1.2.1.67). Catalysed by vanillin dehydrogenase: X636_15515.
- Ferulate <=> Feruloyl-CoA. Ferulate + CoA + ATP <=> Feruloyl-CoA + Products of ATP breakdown (R05744, EC 6.2.1.34). Catalysed by trans-feruloyl-CoA synthase: X636_15520, X636_23665.
- Itaconate <=> Itaconyl-CoA. ATP + Itaconate + CoA <=> ADP + Orthophosphate + Itaconyl-CoA (R02404, EC 6.2.1.5). Catalysed by succinyl-CoA synthetase alpha subunit: X636_06755; succinyl-CoA synthetase beta subunit: X636_06760.
- Itaconate <=> Itaconyl-CoA. Succinyl-CoA + Itaconate <=> Succinate + Itaconyl-CoA (R02407, EC 2.8.3.-). Catalysed by itaconate CoA-transferase: X636_23350.
- 2-Aminomuconate <=> gamma-Oxalocrotonate. 2-Aminomuconate + H2O <=> gamma-Oxalocrotonate + Ammonia (R03887, EC 3.5.99.5). Catalysed by 2-aminomuconate deaminase: X636_02640.
- Glycerone phosphate <=> Methylglyoxal. Glycerone phosphate <=> Methylglyoxal + Orthophosphate (R01016, EC 4.2.3.3). Catalysed by methylglyoxal synthase: X636_04590.
- GTP <=> Guanosine 3'-diphosphate 5'-triphosphate. ATP + GTP <=> AMP + Guanosine 3'-diphosphate 5'-triphosphate (R00429, EC 2.7.6.5). Catalysed by GTP pyrophosphokinase: X636_00430; GTP diphosphokinase / guanosine-3',5'-bis(diphosphate) 3'-diphosphatase: X636_00850, X636_15065.
- Guanosine 3'-diphosphate 5'-triphosphate <=> Guanosine 3',5'-bis(diphosphate). Guanosine 3'-diphosphate 5'-triphosphate + H2O <=> Guanosine 3',5'-bis(diphosphate) + Orthophosphate (R03409, EC 3.6.1.11, 3.6.1.40). Catalysed by exopolyphosphatase / guanosine-5'-triphosphate,3'-diphosphate pyrophosphatase: X636_02030.
- Guanosine 3',5'-bis(diphosphate) <=> GDP. Guanosine 3',5'-bis(diphosphate) + H2O <=> GDP + Diphosphate (R00336, EC 3.1.7.2). Catalysed by GTP diphosphokinase / guanosine-3',5'-bis(diphosphate) 3'-diphosphatase: X636_00850, X636_15065.
- GDP <=> GTP. GTP + Pyruvate <=> GDP + Phosphoenolpyruvate (R00430, EC 2.7.1.40). Catalysed by pyruvate kinase: X636_03620.
- Guanine <=> GMP. GMP + Diphosphate <=> Guanine + 5-Phospho-alpha-D-ribose 1-diphosphate (R01229, EC 2.4.2.8). Catalysed by hypoxanthine phosphoribosyltransferase: X636_07370.
- Xanthine <=> Xanthosine 5'-phosphate. Xanthosine 5'-phosphate + Diphosphate <=> Xanthine + 5-Phospho-alpha-D-ribose 1-diphosphate (R02142, EC 2.4.2.8). Catalysed by hypoxanthine phosphoribosyltransferase: X636_07370.
- Xanthosine 5'-phosphate <=> Xanthosine. Xanthosine 5'-phosphate + H2O <=> Xanthosine + Orthophosphate (R02719, EC 3.1.3.5). Catalysed by 5'-nucleotidase: X636_14400; 5'/3'-nucleotidase: X636_20245.
- Xanthosine <=> Xanthine. Xanthosine + Orthophosphate <=> Xanthine + alpha-D-Ribose 1-phosphate (R02297, EC 2.4.2.1). Catalysed by purine/pyrimidine-nucleoside phosphorylase: X636_05285.
- dGTP <=> dGMP. dGTP + H2O <=> dGMP + Diphosphate (R01855, EC 3.6.1.-). Catalysed by XTP/dITP diphosphohydrolase: X636_00875.
- dGTP <=> Deoxyguanosine. dGTP + H2O <=> Deoxyguanosine + Triphosphate (R01856, EC 3.1.5.1). Catalysed by dGTPase: X636_08805.
- Deoxyguanosine <=> dGMP. dGMP + H2O <=> Deoxyguanosine + Orthophosphate (R01968, EC 3.1.3.5). Catalysed by 5'-nucleotidase: X636_14400; 5'/3'-nucleotidase: X636_20245.
- Dihydrofolate <=> Folate. Dihydrofolate + NAD+ <=> Folate + NADH + H+ (R02235, EC 1.5.1.3). Catalysed by dihydrofolate reductase: X636_19065.
- Folate <=> Tetrahydrofolate. Tetrahydrofolate + 2 NAD+ <=> Folate + 2 NADH + 2 H+ (R00937, EC 1.5.1.3). Catalysed by dihydrofolate reductase: X636_19065.
- Tetrahydrofolate <=> 10-Formyltetrahydrofolate. 10-Formyltetrahydrofolate + H2O <=> Formate + Tetrahydrofolate (R00944, EC 3.5.1.10). Catalysed by formyltetrahydrofolate deformylase: X636_13410.
- Folinic acid <=> 5,10-Methenyltetrahydrofolate. ATP + Folinic acid + H+ <=> ADP + Orthophosphate + 5,10-Methenyltetrahydrofolate (R02301, EC 6.3.3.2). Catalysed by 5-formyltetrahydrofolate cyclo-ligase: X636_12005.
- Tetrahydrofolate <=> 10-Formyltetrahydrofolate. L-Methionyl-tRNA + 10-Formyltetrahydrofolate <=> Tetrahydrofolate + N-Formylmethionyl-tRNA (R03940, EC 2.1.2.9). Catalysed by methionyl-tRNA formyltransferase: X636_11245, X636_21545.
- Tetrahydrofolate <=> 5,10-Methenyltetrahydrofolate. 5'-Phosphoribosylglycinamide + 5,10-Methenyltetrahydrofolate + H2O <=> 5'-Phosphoribosyl-N-formylglycinamide + Tetrahydrofolate (R04326, EC 2.1.2.2). Catalysed by phosphoribosylglycinamide formyltransferase 1: X636_05080.
- Folate <=> Tetrahydrofolate. Tetrahydrofolate + 2 NADP+ <=> Folate + 2 NADPH + 2 H+ (R00940, EC 1.5.1.3). Catalysed by dihydrofolate reductase: X636_19065.
- Dihydrofolate <=> Folate. Dihydrofolate + NADP+ <=> Folate + NADPH + H+ (R02236, EC 1.5.1.3). Catalysed by dihydrofolate reductase: X636_19065.
- L-Methionine <=> Methanethiol. O-Acetyl-L-homoserine + Methanethiol <=> L-Methionine + Acetate (R00651, EC 2.5.1.49). Catalysed by O-acetylhomoserine (thiol)-lyase: X636_00505, X636_10860.
- Thiosulfate <=> Sulfite. Thiosulfate + Cyanide ion <=> Sulfite + Thiocyanate (R01931, EC 2.8.1.1). Catalysed by thiosulfate/3-mercaptopyruvate sulfurtransferase: X636_01645, X636_22680.
- Sulfite <=> Sulfate. Sulfite + H2O + 2 Ferricytochrome c <=> Sulfate + 2 Ferrocytochrome c + 2 H+ (R00528, EC 1.8.2.1). Catalysed by sulfite dehydrogenase (cytochrome) subunit B: X636_09825; sulfite dehydrogenase (cytochrome) subunit A: X636_09820.
- AMP <=> Adenine. AMP + H2O <=> Adenine + D-Ribose 5-phosphate (R00182, EC 3.2.2.4). Catalysed by AMP nucleosidase: X636_15995.
- AMP <=> Adenosine. ATP + Adenosine <=> ADP + AMP (R00185, EC 2.7.1.20). Catalysed by adenosine kinase: X636_07315.
- Adenosine <=> Adenine. Adenosine + Orthophosphate <=> Adenine + alpha-D-Ribose 1-phosphate (R01561, EC 2.4.2.1). Catalysed by purine-nucleoside/S-methyl-5'-thioadenosine phosphorylase / adenosine deaminase: X636_24665; purine/pyrimidine-nucleoside phosphorylase: X636_05285.
- AMP <=> Adenine. AMP + Diphosphate <=> Adenine + 5-Phospho-alpha-D-ribose 1-diphosphate (R00190, EC 2.4.2.7). Catalysed by adenine phosphoribosyltransferase: X636_13300.
- 3',5'-Cyclic AMP <=> AMP. 3',5'-Cyclic AMP + H2O <=> AMP (R00191, EC 3.1.4.53). Catalysed by 3',5'-cyclic-AMP phosphodiesterase: X636_02600, X636_22135.
- dATP <=> dADP. dATP + Pyruvate <=> dADP + Phosphoenolpyruvate (R01138, EC 2.7.1.40). Catalysed by pyruvate kinase: X636_03620.
- dADP <=> dAMP. ATP + dAMP <=> ADP + dADP (R01547, EC 2.7.4.3). Catalysed by adenylate kinase: X636_05245.
- dAMP <=> Deoxyadenosine. dAMP + H2O <=> Deoxyadenosine + Orthophosphate (R02088, EC 3.1.3.5). Catalysed by 5'-nucleotidase: X636_14400; 5'/3'-nucleotidase: X636_20245.
- Methanesulfonic acid <=> Sulfite. Methanesulfonic acid + NADH + H+ + Oxygen <=> Formaldehyde + NAD+ + Sulfite + H2O (R09513, EC 1.14.13.111). Catalysed by toluene monooxygenase system ferredoxin subunit: X636_07605; toluene monooxygenase electron transfer component: X636_04295, X636_07620; methanesulfonate monooxygenase subunit alpha: X636_04325; methanesulfonate monooxygenase subunit beta: X636_04320.
- Cob(I)yrinate a,c diamide <=> Adenosyl cobyrinate a,c diamide. Cob(I)yrinate a,c diamide + ATP <=> Adenosyl cobyrinate a,c diamide + Triphosphate (R05220, EC 2.5.1.17). Catalysed by cob(I)alamin adenosyltransferase: X636_05550; cob(I)alamin adenosyltransferase: X636_16795.
- 1-(5'-Phosphoribosyl)-5-amino-4-imidazolecarboxamide <=> 5-Amino-4-imidazolecarboxyamide. 1-(5'-Phosphoribosyl)-5-amino-4-imidazolecarboxamide + Diphosphate <=> 5-Amino-4-imidazolecarboxyamide + 5-Phospho-alpha-D-ribose 1-diphosphate (R04378, EC 2.4.2.7). Catalysed by adenine phosphoribosyltransferase: X636_13300.
- Hypoxanthine <=> Adenine. Adenine + H2O <=> Hypoxanthine + Ammonia (R01244, EC 3.5.4.2). Catalysed by adenine deaminase: X636_02495.
- IMP <=> Hypoxanthine. IMP + Diphosphate <=> Hypoxanthine + 5-Phospho-alpha-D-ribose 1-diphosphate (R01132, EC 2.4.2.8). Catalysed by hypoxanthine phosphoribosyltransferase: X636_07370.
- Dimethylallyl diphosphate <=> tRNA containing 6-isopentenyladenosine. Dimethylallyl diphosphate + tRNA adenine <=> Diphosphate + tRNA containing 6-isopentenyladenosine (R01122, EC 2.5.1.75). Catalysed by tRNA dimethylallyltransferase: X636_05355.
- 3-Methyl-2-oxobutanoic acid <=> L-Valine. L-Valine + Pyruvate <=> 3-Methyl-2-oxobutanoic acid + L-Alanine (R01215, EC 2.6.1.66). Catalysed by alanine-synthesizing transaminase: X636_21575.
- D-Fructose <=> D-Fructose 6-phosphate. ATP + D-Fructose <=> ADP + D-Fructose 6-phosphate (R00760, EC 2.7.1.4). Catalysed by fructokinase: X636_15720.
- D-Fructose 1-phosphate <=> Glycerone phosphate. D-Fructose 1-phosphate <=> Glycerone phosphate + D-Glyceraldehyde (R02568, EC 4.1.2.13). Catalysed by fructose-bisphosphate aldolase, class II: X636_03615.
- D-Mannose <=> D-Mannose 6-phosphate. Protein N(pi)-phospho-L-histidine + D-Mannose <=> Protein histidine + D-Mannose 6-phosphate (R02630, EC 2.7.1.191). Catalysed by mannose PTS system EIIA component: X636_12920.
- alpha-D-Glucose <=> beta-D-Glucose (R01602, EC 5.1.3.3). Catalysed by aldose 1-epimerase: X636_07335.
- beta-D-Glucose <=> beta-D-Glucose 6-phosphate. ATP + beta-D-Glucose <=> ADP + beta-D-Glucose 6-phosphate (R01600, EC 2.7.1.2). Catalysed by glucokinase: X636_15980.
- CTP <=> CMP. CTP + H2O <=> CMP + Diphosphate (R00515, EC 3.6.1.-). Catalysed by nucleoside triphosphate pyrophosphatase: X636_04675.
- CMP <=> Cytidine. CMP + H2O <=> Cytidine + Orthophosphate (R00511, EC 3.1.3.5). Catalysed by 5'-nucleotidase: X636_14400; 5'/3'-nucleotidase: X636_20245.
- Uracil <=> Cytosine. Cytosine + H2O <=> Uracil + Ammonia (R00974, EC 3.5.4.1). Catalysed by cytosine/creatinine deaminase: X636_23605.

Name of this pathway: Metabolic pathways - Pandoraea pnomenusa
KEGG pathway prb01100
